Path2Models BMID000000142004: Galactose metabolism
Organism: Mycobacterium leprae (strain TN)
8 reactions and 5 genes.
The model assigns no subsystems; reactions are grouped by the KEGG pathway of their KEGG reaction, so a group may be only a fragment of its pathway. Arrows are two-way because the pipeline did not curate directions.

reaction | equation | compartment | EC | gene rule | PMID
UTP:alpha-D-glucose-1-phosphate uridylyltransferase | H(+) + diphosphate(3-) + UDP-D-glucose(2-) ⇌ H(+) + UTP (3-) + alpha-D-glucose 1-phosphate(2-) | intracellular | 2.7.7.9 | ML0182 | -
UTP:D-Tagatose 6-phosphate 1-phosphotransferase | 2 H(+) + D-tagatose 1,6-bisphosphate + UDP ⇌ UTP (3-) + D-tagatofuranose 6-phosphate(2-) | intracellular | 2.7.1.11 | ML1701 | -
ATP:D-tagatose-6-phosphate 1-phosphotransferase | H(+) + D-tagatose 1,6-bisphosphate + ADP ⇌ ATP + D-tagatofuranose 6-phosphate(2-) | intracellular | 2.7.1.11, 2.7.1.144, 2.7.1.145, 2.7.1.56 | ML1701 | -
CTP:D-Tagatose 6-phosphate 1-phosphotransferase | 2 H(+) + D-tagatose 1,6-bisphosphate + CDP ⇌ CTP(3-) + D-tagatofuranose 6-phosphate(2-) | intracellular | 2.7.1.11 | ML1701 | -
ITP:D-Tagatose 6-phosphate 1-phosphotransferase | 2 H(+) + D-tagatose 1,6-bisphosphate + IDP ⇌ ITP(3-) + D-tagatofuranose 6-phosphate(2-) | intracellular | 2.7.1.11 | ML1701 | -
UDP-glucose 4-epimerase | UDP-D-glucose(2-) ⇌ UDP-alpha-D-galactose | intracellular | 5.1.3.2 | ML0204 or ML2428 | -
ATP:alpha-D-glucose 6-phosphotransferase | H(+) + alpha-D-glucose 6-phosphate(2-) + ADP ⇌ ATP + alpha-D-glucose | intracellular | 2.7.1.1, 2.7.1.2 | ML1023 | -
alpha-D-Glucose 6-phosphate phosphohydrolase | H2O + alpha-D-glucose 6-phosphate(2-) ⇌ phosphate + alpha-D-glucose | intracellular | 3.1.3.9 | ML1023 | -

Genes: ML0182, ML1701, ML0204, ML2428, ML1023